colupulone and cohumulone biosynthesis in an organism or community that the file does not name
Subsystem of agita_genomic (mishakula-group/Dechloromonas_agitata_GSM), a genome-scale metabolic model of an organism or community that the file does not name. It holds 3 reactions and 4 genes.

- ATP-c0 + CoA-c0 + Acetate-c0 -> PPi-c0 + H+-c0 + AMP-c0 + Acetyl-CoA-c0 in the cytosol. Acetate:CoA ligase (AMP-forming) (EC 6.2.1.1), encoded by NZ_KI912532_1_2342188_2344128 or NZ_KI912532_1_2902659_2904281 or NZ_KI912532_1_3363331_3361457 or NZ_KI912532_1_673582_671651. KEGG R00235; MetaNetX MNXR95413.
- ATP-c0 + Acetate-c0 -> PPi-c0 + Acetyl adenylate-c0 in the cytosol. ATP:acetate adenylyltransferase (EC 6.2.1.1), encoded by NZ_KI912532_1_2342188_2344128 or NZ_KI912532_1_2902659_2904281 or NZ_KI912532_1_3363331_3361457 or NZ_KI912532_1_673582_671651. KEGG R00316; MetaNetX MNXR105307.
- CoA-c0 + Acetyl adenylate-c0 -> H+-c0 + AMP-c0 + Acetyl-CoA-c0 in the cytosol. acetyl adenylate:CoA acetyltransferase (EC 6.2.1.1), encoded by NZ_KI912532_1_2342188_2344128 or NZ_KI912532_1_2902659_2904281 or NZ_KI912532_1_3363331_3361457 or NZ_KI912532_1_673582_671651. KEGG R00236; MetaNetX MNXR105304.